Cardiolipin Biosynthesis CL(14:0/i-14:0/18:0/21:0) (SMP0203021, PW204714)

Organism: Homo sapiens
Category: Metabolic

Description
Cardiolipin (CL) is an important component of the inner mitochondrial membrane where it constitutes about 20% of the total lipid composition. It is essential for the optimal function of numerous enzymes that are involved in mitochondrial energy metabolism (Wikipedia). Cardiolipin biosynthesis occurs mainly in the mitochondria, but there also exists an alternative synthesis route for CDP-diacylglycerol that takes place in the endoplasmic reticulum. This second route may supplement this pathway. All membrane-localized enzymes are coloured dark green in the image. First, dihydroxyacetone phosphate (or glycerone phosphate) from glycolysis is used by the cytosolic enzyme glycerol-3-phosphate dehydrogenase [NAD(+)] to synthesize sn-glycerol 3-phosphate. Second, the mitochondrial outer membrane enzyme glycerol-3-phosphate acyltransferase esterifies an acyl-group to the sn-1 position of sn-glycerol 3-phosphate to form 1-acyl-sn-glycerol 3-phosphate (lysophosphatidic acid or LPA). Third, the enzyme 1-acyl-sn-glycerol-3-phosphate acyltransferase converts LPA into phosphatidic acid (PA or 1,2-diacyl-sn-glycerol 3-phosphate) by esterifying an acyl-group to the sn-2 position of the glycerol backbone. PA is then transferred to the inner mitochondrial membrane to continue cardiolipin synthesis. Fourth, magnesium-dependent phosphatidate cytidylyltransferase catalyzes the conversion of PA into CDP-diacylglycerol. Fifth, CDP-diacylglycerol--glycerol-3-phosphate 3-phosphatidyltransferase synthesizes phosphatidylglycerophosphate (PGP). Sixth, phosphatidylglycerophosphatase and protein-tyrosine phosphatase dephosphorylates PGP to form phosphatidylglycerol (PG). Last, cardiolipin synthase catalyzes the synthesis of cardiolipin by transferring a phosphatidyl group from a second CDP-diacylglycerol to PG. It requires a divalent metal cation cofactor.

References
PMID 16678169, PMID 21173190, PMID 22409430, PMID 18238778, PMID 16460752, PMID 24549054, PMID 7772607, PMID 14702039, PMID 17974005